# Cardiolipin Biosynthesis CL(16:1(9Z)/22:5(4Z,7Z,10Z,13Z,16Z)/16:1(9Z)/22:5(4Z,7Z,10Z,13Z,16Z)) (SMP0093277, PW094298)

Organism: Rattus norvegicus
Category: Metabolic

## Summary
Cardiolipin (CL) is an important component of the inner mitochondrial membrane where it constitutes about 20% of the total lipid composition. It is essential for the optimal function of numerous enzymes that are involved in mitochondrial energy metabolism (Wikipedia). Cardiolipin biosynthesis occurs mainly in the mitochondria, but there also exists an alternative synthesis route for CDP-diacylglycerol that takes place in the endoplasmic reticulum. This second route may supplement this pathway. All membrane-localized enzymes are coloured dark green in the image. First, dihydroxyacetone phosphate (or glycerone phosphate) from glycolysis is used by the cytosolic enzyme glycerol-3-phosphate dehydrogenase [NAD(+)] to synthesize sn-glycerol 3-phosphate. Second, the mitochondrial outer membrane enzyme glycerol-3-phosphate acyltransferase esterifies an acyl-group to the sn-1 position of sn-glycerol 3-phosphate to form 1-acyl-sn-glycerol 3-phosphate (lysophosphatidic acid or LPA). Third, the enzyme 1-acyl-sn-glycerol-3-phosphate acyltransferase converts LPA into phosphatidic acid (PA or 1,2-diacyl-sn-glycerol 3-phosphate) by esterifying an acyl-group to the sn-2 position of the glycerol backbone. PA is then transferred to the inner mitochondrial membrane to continue cardiolipin synthesis. Fourth, magnesium-dependent phosphatidate cytidylyltransferase catalyzes the conversion of PA into CDP-diacylglycerol. Fifth, CDP-diacylglycerol--glycerol-3-phosphate 3-phosphatidyltransferase synthesizes phosphatidylglycerophosphate (PGP). Sixth, phosphatidylglycerophosphatase and protein-tyrosine phosphatase dephosphorylates PGP to form phosphatidylglycerol (PG). Last, cardiolipin synthase catalyzes the synthesis of cardiolipin by transferring a phosphatidyl group from a second CDP-diacylglycerol to PG. It requires a divalent metal cation cofactor.

## Reactions
1. NADH + Dihydroxyacetone phosphate + Hydrogen Ion => NAD + Glycerol 3-phosphate; catalyst: Glycerol-3-phosphate dehydrogenase [NAD(+)], cytoplasmic (Gpd1l)
2. Palmitoleyl-CoA + Glycerol 3-phosphate => Coenzyme A + LPA(16:1(9Z)/0:0); catalyst: Glycerol-3-phosphate acyltransferase 2, mitochondrial (Gpat2)
3. Osbondoyl-CoA + LPA(16:1(9Z)/0:0) => Coenzyme A + PA(16:1(9Z)/22:5(4Z,7Z,10Z,13Z,16Z)); catalyst: 1-acylglycerol-3-phosphate O-acyltransferase 1
4. Transport: PA(16:1(9Z)/22:5(4Z,7Z,10Z,13Z,16Z)) [Mitochondrial Outer Membrane] => PA(16:1(9Z)/22:5(4Z,7Z,10Z,13Z,16Z)) [Mitochondrial Inner Membrane]
5. PA(16:1(9Z)/22:5(4Z,7Z,10Z,13Z,16Z)) + Cytidine triphosphate => Pyrophosphate + CDP-DG(16:1(9Z)/22:5(4Z,7Z,10Z,13Z,16Z)); catalyst: Phosphatidate cytidylyltransferase (Cds2); EC 2.7.7.41
6. Glycerol 3-phosphate + CDP-DG(16:1(9Z)/22:5(4Z,7Z,10Z,13Z,16Z)) => Cytidine monophosphate + PGP(16:1(9Z)/22:5(4Z,7Z,10Z,13Z,16Z)); catalyst: CDP-diacylglycerol--glycerol-3-phosphate 3-phosphatidyltransferase (Pgs1); EC 2.7.8.5
7. PGP(16:1(9Z)/22:5(4Z,7Z,10Z,13Z,16Z)) + Water => PG(16:1(9Z)/22:5(4Z,7Z,10Z,13Z,16Z)) + Phosphate; catalyst: Phosphatidylglycerophosphatase and protein-tyrosine phosphatase 1 (Ptpmt1)
8. PG(16:1(9Z)/22:5(4Z,7Z,10Z,13Z,16Z)) + CDP-DG(16:1(9Z)/22:5(4Z,7Z,10Z,13Z,16Z)) => Cytidine monophosphate + CL(16:1(9Z)/22:5(4Z,7Z,10Z,13Z,16Z)/16:1(9Z)/22:5(4Z,7Z,10Z,13Z,16Z)); catalyst: Cardiolipin synthase (CMP-forming) (Crls1)

## Linked pathways
Glycolysis via Dihydroxyacetone phosphate

## Proteins
Phosphatidate cytidylyltransferase (Cds2, G3V8W2); Phosphatidylglycerophosphatase and protein-tyrosine phosphatase 1 (Ptpmt1, G3V7B6); CDP-diacylglycerol--glycerol-3-phosphate 3-phosphatidyltransferase (Pgs1, D4A5W8); Cardiolipin synthase (CMP-forming) (Crls1, Q5U2V5); Glycerol-3-phosphate dehydrogenase [NAD(+)] (Gpd1l, D3ZAP9); Glycerol-3-phosphate acyltransferase 2, mitochondrial (Gpat2, D3ZI76); 1-acylglycerol-3-phosphate O-acyltransferase 1

## Metabolites
CDP-DG(16:1(9Z)/22:5(4Z,7Z,10Z,13Z,16Z)); CL(16:1(9Z)/22:5(4Z,7Z,10Z,13Z,16Z)/16:1(9Z)/22:5(4Z,7Z,10Z,13Z,16Z)); Coenzyme A; Cytidine monophosphate; Cytidine triphosphate; Dihydroxyacetone phosphate; Glycerol 3-phosphate; Hydrogen Ion; LPA(16:1(9Z)/0:0); NAD; NADH; Osbondoyl-CoA; PA(16:1(9Z)/22:5(4Z,7Z,10Z,13Z,16Z)); PG(16:1(9Z)/22:5(4Z,7Z,10Z,13Z,16Z)); PGP(16:1(9Z)/22:5(4Z,7Z,10Z,13Z,16Z)); Palmitoleyl-CoA; Phosphate; Pyrophosphate; Water